Lactobacillus taiwanensis strain 601c (Tjmoutinho/Lactobacillus): Terpenoid backbone biosynthesis
Organism: Lactobacillus taiwanensis
9 reactions and 9 genes.
The model file names no subsystems; reactions are grouped by the subsystem or pathway that their identifiers have in BiGG, VMH, KEGG or MetaCyc, so a group may be only a fragment of its pathway.

1. ATP:(R)-mevalonate 5-phosphotransferase, EC 2.7.1.36
   ATP + Mevalonic acid <=> ADP + H+ + 5-phosphomevalonate  (cytosol)
   Genes: 508451_._8_._peg_._1714 or 508451_._8_._peg_._1573

2. ATP:(R)-5-phosphomevalonate phosphotransferase, EC 2.7.4.2
   ATP + H+ + 5-phosphomevalonate <=> ADP + 5-diphosphomevalonate  (cytosol)
   Genes: 508451_._8_._peg_._1712

3. ATP:(R)-5-diphosphomevalonate carboxy-lyase (adding ATP; isopentenyl-diphosphate-forming), EC 4.1.1.33
   ATP + 5-diphosphomevalonate => ADP + Phosphate + CO2 + Isopentenyldiphosphate  (cytosol)
   Genes: 508451_._8_._peg_._1713

4. trans,trans-Farnesyl-diphosphate:isopentenyl-diphosphate farnesyltranstransferase, EC 2.5.1.29
   Isopentenyldiphosphate + Farnesyldiphosphate => PPi + H+ + Geranylgeranyl diphosphate  (cytosol)
   Genes: 508451_._8_._peg_._1031

5. Isopentenyl-diphosphate delta3-delta2-isomerase, EC 5.3.3.2
   Isopentenyldiphosphate <=> DMAPP  (cytosol)
   Genes: 508451_._8_._peg_._1711

6. Dimethylallyl-diphosphate:isopentenyl-diphosphate, EC 2.5.1.1
   Isopentenyldiphosphate + DMAPP => PPi + H+ + Geranyldiphosphate  (cytosol)
   Genes: 508451_._8_._peg_._1220

7. Geranyl-diphosphate:isopentenyl-diphosphate geranyltrans-transferase, EC 2.5.1.10
   Isopentenyldiphosphate + Geranyldiphosphate => PPi + H+ + Farnesyldiphosphate  (cytosol)
   Genes: 508451_._8_._peg_._1220 or 508451_._8_._peg_._1220

8. Undecaprenyl diphosphate synthase, EC 2.5.1.31
   8 Isopentenyldiphosphate + Farnesyldiphosphate <=> 8 PPi + 8 H+ + Bactoprenyl diphosphate  (cytosol)
   Genes: 508451_._8_._peg_._1168

9. (R)-Mevalonate:NAD+ oxidoreductase (CoA-acetylating), EC 1.1.1.88
   2 NAD + CoA + Mevalonic acid <=> 2 NADH + 2 H+ + HMG-CoA  (cytosol)
   Genes: 508451_._8_._peg_._529

Genes: 508451_._8_._peg_._1031, 508451_._8_._peg_._1711, 508451_._8_._peg_._1713, 508451_._8_._peg_._1714, 508451_._8_._peg_._1573, 508451_._8_._peg_._529, 508451_._8_._peg_._1220, 508451_._8_._peg_._1712, 508451_._8_._peg_._1168